Path2Models BMID000000141909: Phenylpropanoid biosynthesis
Organism: Psychromonas ingrahamii (strain 37)
4 reactions and 2 genes.
The model assigns no subsystems; reactions are grouped by the KEGG pathway of their KEGG reaction, so a group may be only a fragment of its pathway. Arrows are two-way because the pipeline did not curate directions.

1. Donor:hydrogen-peroxide oxidoreductase, EC 1.11.1.21, 1.11.1.7
   4-hydroxycinnamyl alcohol <=> p-hydroxyphenyl lignin  (intracellular)
   Genes: Ping_2142

2. Donor:hydrogen-peroxide oxidoreductase, EC 1.11.1.21, 1.11.1.7
   coniferol <=> guaiacyl lignin  (intracellular)
   Genes: Ping_2142

3. Donor:hydrogen-peroxide oxidoreductase, EC 1.11.1.21, 1.11.1.7
   sinapyl alcohol <=> syringal lignin  (intracellular)
   Genes: Ping_2142

4. beta-D-Glucosyl-2-coumarinate glucohydrolase, EC 3.2.1.21
   H2O + cis-beta-D-glucosyl-2-hydroxycinnamate <=> cis-2-coumarate + D-glucopyranose  (intracellular)
   Genes: Ping_0139